Benzoate degradation in Aciduliprofundum sp. (strain MAR08-339)
Subsystem of Path2Models BMID000000142749, a genome-scale metabolic model of Aciduliprofundum sp. (strain MAR08-339). It holds 1 reaction and 1 gene.
The model assigns no subsystems; reactions are grouped by the KEGG pathway of their KEGG reaction, so a group may be only a fragment of its pathway. Arrows are two-way because the pipeline did not curate directions.

1. Acetyl-CoA:acetyl-CoA C-acetyltransferase (MNXR341_i), EC 2.3.1.16, 2.3.1.9
   CoA + acetoacetyl-CoA(4-) ⇌ 2 acetyl-CoA(4-)  (intracellular)
   Genes: ACIM339_RS03475
   KEGG R00238